One subsystem of Methanococcus_maripaludis_S2_SEED_model (marichards/methanococcus), a genome-scale metabolic model of Methanococcus maripaludis S2: 13 reactions and 14 genes.
The model file names no subsystems; reactions are grouped by the subsystem or pathway that their identifiers have in BiGG, VMH, KEGG or MetaCyc, so a group may be only a fragment of its pathway.

1. 2-Phospho-D-glycerate hydro-lyase, EC 4.2.1.11
   2-Phospho-D-glycerate <-> H2O + Phosphoenolpyruvate  (cytosol)
   Genes: fig|267377.1.peg.396

2. ATP:pyruvate O2-phosphotransferase, EC 2.7.1.40
   ATP + Pyruvate <-> Phosphoenolpyruvate + ADP  (cytosol)
   Genes: fig|267377.1.peg.1605

3. pyruvate:thiamin diphosphate acetaldehydetransferase, EC 1.2.4.1
   H+ + Pyruvate + TPP -> 2-Hydroxyethyl-ThPP + CO2  (cytosol)
   Genes: fig|267377.1.peg.651 and fig|267377.1.peg.650

4. Acetate:CoA ligase (AMP-forming), EC 6.2.1.1
   H+ + ATP + Acetate + CoA <-> AMP + PPi + Acetyl-CoA  (cytosol)
   Genes: fig|267377.1.peg.148

5. Ethanol:NAD+ oxidoreductase, EC 1.1.1.1
   Ethanol + NAD <-> H+ + NADH + Acetaldehyde  (cytosol)
   Genes: fig|267377.1.peg.802

6. 2-Phospho-D-glycerate 2,3-phosphomutase, EC 5.4.2.1
   2-Phospho-D-glycerate <-> 3-Phosphoglycerate  (cytosol)
   Genes: fig|267377.1.peg.598 or fig|267377.1.peg.112 or fig|267377.1.peg.1439

7. D-glyceraldehyde-3-phosphate:ferredoxin oxidoreductase, EC 1.2.7.6
   Glyceraldehyde3-phosphate + 2 Oxidizedferredoxin + H2O <-> 3 H+ + 2 Reducedferredoxin + 3-Phosphoglycerate  (cytosol)
   Genes: fig|267377.1.peg.945

8. ATP:3-phospho-D-glycerate 1-phosphotransferase, EC 2.7.2.3
   H+ + ATP + 3-Phosphoglycerate <-> ADP + 1,3-Bisphospho-D-glycerate  (cytosol)
   Genes: fig|267377.1.peg.1532

9. D-Glyceraldehyde-3-phosphate:NADP+ oxidoreductase(phosphorylating), EC 1.2.1.12
   1,3-Bisphospho-D-glycerate + NADPH -> Glyceraldehyde3-phosphate + NADP + Phosphate  (cytosol)
   Genes: fig|267377.1.peg.325

10. D-Glyceraldehyde-3-phosphate:NAD+ oxidoreductase(phosphorylating), EC 1.2.1.12
   Glyceraldehyde3-phosphate + Phosphate + NAD <-> NADH + 1,3-Bisphospho-D-glycerate  (cytosol)
   Genes: fig|267377.1.peg.325

11. D-Glyceraldehyde-3-phosphate ketol-isomerase, EC 5.3.1.1
   Glyceraldehyde3-phosphate <-> Glycerone-phosphate  (cytosol)
   Genes: fig|267377.1.peg.687

12. alpha-D-Glucose 6-phosphate ketol-isomerase, EC 5.1.3.15
   D-glucose-6-phosphate <-> beta-D-Glucose 6-phosphate  (cytosol)
   Genes: fig|267377.1.peg.1295

13. beta-D-Glucose 6-phosphate ketol-isomerase, EC 5.3.1.9
   beta-D-Glucose 6-phosphate <-> D-fructose-6-phosphate  (cytosol)
   Genes: fig|267377.1.peg.1295

Genes: fig|267377.1.peg.396, fig|267377.1.peg.945, fig|267377.1.peg.1295, fig|267377.1.peg.325, fig|267377.1.peg.651, fig|267377.1.peg.650, fig|267377.1.peg.148, fig|267377.1.peg.802, fig|267377.1.peg.598, fig|267377.1.peg.112, fig|267377.1.peg.1439, fig|267377.1.peg.1605, fig|267377.1.peg.1532, fig|267377.1.peg.687

Subsystem: Glycolysis / Gluconeogenesis